Biosynthesis of secondary metabolites - Paenibacillus polymyxa SC2 (part 2 of 3)
KEGG pathway ppm01110
Organism: Paenibacillus polymyxa SC2 (Prokaryotes > Bacteria > Bacilli > Paenibacillus)
Derived from the reference map by orthology, which does not show that the pathway is active here.

## Glyoxylate cycle (module M00012, partly present)
2. Citrate <=> cis-Aconitate. Citrate <=> cis-Aconitate + H2O (R01325, EC 4.2.1.3). Catalysed by aconitate hydratase A / 2-methylisocitrate dehydratase: acnA (PPSC2_03995).
3. cis-Aconitate <=> Isocitrate. Isocitrate <=> cis-Aconitate + H2O (R01900, EC 4.2.1.3). Catalysed by aconitate hydratase A / 2-methylisocitrate dehydratase: acnA.
4. Isocitrate <=> Glyoxylate. Reaction R00479. No gene is listed for this step.
5. Acetyl-CoA + Glyoxylate => (S)-Malate. Reaction R00472 or R00473 then R10612. No gene is listed for this step.
6. (S)-Malate <=> Oxaloacetate. (S)-Malate + NAD+ <=> Oxaloacetate + NADH + H+ (R00342, EC 1.1.1.37). Catalysed by malate dehydrogenase: mdh (PPSC2_08310).

## Phenylalanine biosynthesis, chorismate => phenylpyruvate => phenylalanine (module M00024, partly present)
1. Chorismate <=> Prephenate (R01715, EC 5.4.99.5). Catalysed by chorismate mutase: aroH (PPSC2_14580); chorismate mutase: pheB (PPSC2_19335); 3-deoxy-7-phosphoheptulonate synthase / chorismate mutase: aroA1.
2. Prephenate <=> Phenylpyruvate. Prephenate <=> Phenylpyruvate + H2O + CO2 (R01373, EC 4.2.1.51). Catalysed by prephenate dehydratase: pheA (PPSC2_19320).
3. Phenylpyruvate <=> L-Phenylalanine. L-Phenylalanine + 2-Oxoglutarate <=> Phenylpyruvate + L-Glutamate (R00694, EC 2.6.1.9). Catalysed by histidinol-phosphate aminotransferase: hisC.

## Trehalose biosynthesis, D-glucose-1P => trehalose (module M00565, partly present)
1. D-Glucose 1-phosphate <=> ADP-glucose. ATP + D-Glucose 1-phosphate <=> Diphosphate + ADP-glucose (R00948, EC 2.7.7.27). Catalysed by glucose-1-phosphate adenylyltransferase: glgC1 (PPSC2_10800), glgD (PPSC2_10805), glgC3 (PPSC2_13470).
2. ADP-glucose <=> Amylose. ADP-glucose + Amylose <=> ADP + Amylose (R02421, EC 2.4.1.21). Catalysed by starch synthase: glgA3 (PPSC2_13460).
3. Amylose <=> Starch (R02110, EC 2.4.1.18). Catalysed by 1,4-alpha-glucan branching enzyme: glgB (PPSC2_13465).
4. Starch <=> Maltodextrin. Reaction R11261. No gene is listed for this step.
5. Maltodextrin <=> 1-alpha-D-[(1->4)-alpha-D-Glucosyl](n-1)-alpha-D-glucopyranoside. Reaction R01824. No gene is listed for this step.
6. 1-alpha-D-[(1->4)-alpha-D-Glucosyl](n-1)-alpha-D-glucopyranoside <=> alpha,alpha-Trehalose. Reaction R11256. No gene is listed for this step.

## Further reactions
* 7,9,12-Octaketide intermediate 3 <=> Octaketide bicyclic intermediate. 7,9,12-Octaketide intermediate 3 <=> Octaketide bicyclic intermediate + H2O (R09305, EC 4.-.-.-). Catalysed by cyclase: M1-763 (PPSC2_03230).
* Acetyl-CoA <=> Acetoacetyl-CoA. 2 Acetyl-CoA <=> CoA + Acetoacetyl-CoA (R00238, EC 2.3.1.9). Catalysed by acetyl-CoA C-acetyltransferase: atoB (PPSC2_06060).
* trans-Anhydromevalonate 5-phosphate <=> Isopentenyl phosphate. trans-Anhydromevalonate 5-phosphate <=> Isopentenyl phosphate + CO2 (R12895, EC 4.1.1.126). Catalysed by flavin prenyltransferase: yclB (PPSC2_02130), ubiX (PPSC2_14615).
* 2-Phosphoglycolate <=> Glycolate. 2-Phosphoglycolate + H2O <=> Glycolate + Orthophosphate (R01334, EC 3.1.3.18). Catalysed by phosphoglycolate phosphatase: gph1 (PPSC2_08165), gph3 (PPSC2_18935).
* Hydrogen peroxide <=> Oxygen. 2 Hydrogen peroxide <=> Oxygen + 2 H2O (R00009, EC 1.11.1.6). Catalysed by catalase: katA (PPSC2_13045).
* Glyoxylate + L-Glutamate <=> 2-Oxoglutarate + Glycine. Glycine + 2-Oxoglutarate <=> Glyoxylate + L-Glutamate (R00372, EC 2.6.1.-). Catalysed by 2-aminoadipate transaminase: avtA (PPSC2_07360), PPSC2_16785.
* Glycine <=> L-Serine. 5,10-Methylenetetrahydrofolate + Glycine + H2O <=> Tetrahydrofolate + L-Serine (R00945, EC 2.1.2.1). Catalysed by glycine hydroxymethyltransferase: glyA (PPSC2_23315).
* Glycine <=> Ammonia. Glycine + Tetrahydrofolate + NAD+ <=> 5,10-Methylenetetrahydrofolate + Ammonia + CO2 + NADH + H+ (R01221, EC 1.4.1.27). Catalysed by glycine cleavage system P protein (glycine dehydrogenase) subunit 1: yqhJ (PPSC2_18860); glycine cleavage system P protein (glycine dehydrogenase) subunit 2: yqhK (PPSC2_18865); dihydrolipoyl dehydrogenase: lpdA (PPSC2_03400), pdhD (PPSC2_13530), lpdV (PPSC2_14975); glycine cleavage system T protein (aminomethyltransferase): gcvT (PPSC2_18855); glycine cleavage system H protein: gcvH (PPSC2_18850).
* Demethylmenaquinol <=> Menaquinol. Demethylmenaquinol + S-Adenosyl-L-methionine <=> Menaquinol + S-Adenosyl-L-homocysteine (R09736, EC 2.1.1.163). Catalysed by demethylmenaquinone methyltransferase / 2-methoxy-6-polyprenyl-1,4-benzoquinol methylase: menG (PPSC2_14625).
* 4-Hydroxybenzoate + all-trans-Polyprenyl diphosphate <=> 4-Hydroxy-3-polyprenylbenzoate. all-trans-Polyprenyl diphosphate + 4-Hydroxybenzoate <=> 4-Hydroxy-3-polyprenylbenzoate + Diphosphate (R05000, EC 2.5.1.39). Catalysed by 4-hydroxybenzoate polyprenyltransferase: ubiA (PPSC2_14620).
* 4-Hydroxy-3-polyprenylbenzoate <=> 2-Polyprenylphenol. 2-Polyprenylphenol + CO2 <=> 4-Hydroxy-3-polyprenylbenzoate (R04985, EC 4.1.1.98). Catalysed by flavin prenyltransferase: yclB, ubiX.
* 2-Methoxy-6-all-trans-polyprenyl-1,4-benzoquinol <=> 5-Methoxy-2-methyl-3-(all-trans-polyprenyl)benzene-1,4-diol. S-Adenosyl-L-methionine + 2-Methoxy-6-all-trans-polyprenyl-1,4-benzoquinol <=> S-Adenosyl-L-homocysteine + 5-Methoxy-2-methyl-3-(all-trans-polyprenyl)benzene-1,4-diol (R09737, EC 2.1.1.201). Catalysed by demethylmenaquinone methyltransferase / 2-methoxy-6-polyprenyl-1,4-benzoquinol methylase: menG.
* 3,4-Dihydroxy-L-phenylalanine <=> 4,5-seco-Dopa. 3,4-Dihydroxy-L-phenylalanine + Oxygen <=> 4,5-seco-Dopa (R08836, EC 1.13.11.-). Catalysed by 4,5-DOPA dioxygenase extradiol: ligB1 (PPSC2_04410), DODA (PPSC2_15255).
* D-Fructose 6-phosphate <=> D-Mannose 6-phosphate. D-Mannose 6-phosphate <=> D-Fructose 6-phosphate (R00772, EC 5.3.1.8). Catalysed by mannose-6-phosphate isomerase: manA1 (PPSC2_06985).
* D-Mannose 1-phosphate <=> GDP-mannose. GTP + D-Mannose 1-phosphate <=> Diphosphate + GDP-mannose (R00885, EC 2.7.7.13). Catalysed by mannose-1-phosphate guanylyltransferase: manC1 (PPSC2_05865), manC3 (PPSC2_11490), manC5 (PPSC2_19645).
* Anthraniloyl-CoA <=> 2-Methylquinolin-4-ol. Anthraniloyl-CoA + 2 Malonyl-CoA <=> 2-Methylquinolin-4-ol + 3 CO2 + 3 CoA (R12049, EC 2.3.1.-). Catalysed by acyl carrier protein: acpA (PPSC2_09680).
* Indoleglycerol phosphate <=> Indole. Indoleglycerol phosphate <=> Indole + D-Glyceraldehyde 3-phosphate (R02340, EC 4.2.1.20). Catalysed by tryptophan synthase alpha chain: trpA; tryptophan synthase beta chain: trpB.
* L-Methionine <=> S-Adenosyl-L-methionine. Orthophosphate + Diphosphate + S-Adenosyl-L-methionine <=> ATP + L-Methionine + H2O (R00177, EC 2.5.1.6). Catalysed by S-adenosylmethionine synthetase: metK (PPSC2_23125).
* dTDP-3,4-dioxo-2,6-dideoxy-D-glucose <=> dTDP-4-oxo-2,6-dideoxy-D-glucose. dTDP-3,4-dioxo-2,6-dideoxy-D-glucose + NADPH + H+ <=> dTDP-4-oxo-2,6-dideoxy-D-glucose + NADP+ (R05526, EC 1.1.1.384). Catalysed by dTDP-3,4-didehydro-2,6-dideoxy-alpha-D-glucose 3-reductase: gfo1 (PPSC2_19910).
* Fe-coproporphyrin III <=> Heme. Fe-coproporphyrin III + 2 S-Adenosyl-L-methionine <=> Heme + 2 CO2 + 2 5'-Deoxyadenosine + 2 L-Methionine (R12002, EC 1.3.98.6). Catalysed by AdoMet-dependent heme synthase: PPSC2_18035.
* Fe-coproporphyrin III <=> Heme. Fe-coproporphyrin III + 2 Hydrogen peroxide <=> Heme + 2 CO2 + 4 H2O (R11522, EC 1.3.98.5). Catalysed by hydrogen peroxide-dependent heme synthase: ywfI (PPSC2_20370).
* Kanosamine 6-phosphate <=> Kanosamine. Kanosamine 6-phosphate + H2O <=> Kanosamine + Orthophosphate (R10547, EC 3.1.3.92). Catalysed by kanosamine-6-phosphate phosphatase: yhjK (PPSC2_05070).
* L-Arogenate <=> L-Phenylalanine. L-Arogenate <=> L-Phenylalanine + H2O + CO2 (R00691, EC 4.2.1.51). Catalysed by prephenate dehydratase: pheA.
* trans,trans-Farnesyl diphosphate <=> di-trans,poly-cis-Undecaprenyl diphosphate. trans,trans-Farnesyl diphosphate + 8 Isopentenyl diphosphate <=> di-trans,poly-cis-Undecaprenyl diphosphate + 8 Diphosphate (R06447, EC 2.5.1.31). Catalysed by undecaprenyl diphosphate synthase: uppS (PPSC2_10050).
* trans,trans-Farnesyl diphosphate <=> all-trans-Heptaprenyl diphosphate. trans,trans-Farnesyl diphosphate + 4 Isopentenyl diphosphate <=> all-trans-Heptaprenyl diphosphate + 4 Diphosphate (R09247, EC 2.5.1.30). Catalysed by heptaprenyl diphosphate synthase component 1: hepS (PPSC2_14630); heptaprenyl diphosphate synthase component 2: hepT (PPSC2_14605).
* Acyl-carrier protein + Malonyl-CoA <=> Malonyl-[acyl-carrier protein]. Malonyl-CoA + Acyl-carrier protein <=> CoA + Malonyl-[acyl-carrier protein] (R01626, EC 2.3.1.39). Catalysed by [acyl-carrier-protein] S-malonyltransferase: fabD1 (PPSC2_04855), fabD3 (PPSC2_09670), fabD5 (PPSC2_12450).
* Acetyl-CoA <=> Malonyl-CoA. ATP + Acetyl-CoA + HCO3- <=> ADP + Orthophosphate + Malonyl-CoA (R00742, EC 6.4.1.2). Catalysed by acetyl-CoA carboxylase, biotin carboxylase subunit: accC (PPSC2_15105); acetyl-CoA carboxylase carboxyl transferase subunit alpha: accA (PPSC2_08245); acetyl-CoA carboxylase carboxyl transferase subunit beta: accD (PPSC2_08240); acetyl-CoA carboxylase biotin carboxyl carrier protein: accB (PPSC2_15110).
* Acetaldehyde <=> Acetate. Acetaldehyde + NAD+ + H2O <=> Acetate + NADH + H+ (R00710, EC 1.2.1.3). Catalysed by aldehyde dehydrogenase (NAD+): fusE (PPSC2_00395).
* Acetate <=> Acetyl-CoA. ATP + Acetate + CoA <=> AMP + Diphosphate + Acetyl-CoA (R00235, EC 6.2.1.1). Catalysed by acetyl-CoA synthetase: acsA1 (PPSC2_11910), acsA3 (PPSC2_15605).
* cis-beta-D-Glucosyl-2-hydroxycinnamate <=> cis-2-Hydroxycinnamate. cis-beta-D-Glucosyl-2-hydroxycinnamate + H2O <=> cis-2-Hydroxycinnamate + D-Glucose (R04998, EC 3.2.1.21). Catalysed by beta-glucosidase: bglX (PPSC2_01760), bglB (PPSC2_04780), bglC1 (PPSC2_05545), PPSC2_23815; beta-glucosidase: bglA7 (PPSC2_19545), bgl (PPSC2_21535).
* Malonyl-CoA <=> Dodecanoyl-[acyl-carrier protein]. Malonyl-CoA + Acetyl-CoA <=> Dodecanoyl-[acyl-carrier protein] (R11671). Catalysed by 3-oxoacyl-[acyl-carrier protein] reductase: scd (PPSC2_04530), fabG5 (PPSC2_09675), fabG7 (PPSC2_10210), PPSC2_12080, fabG1 (PPSC2_13330), fabG11 (PPSC2_20500), fabG15 (PPSC2_24810), PPSC2_24835; enoyl-[acyl-carrier protein] reductase I: fusG (PPSC2_00385); [acyl-carrier-protein] S-malonyltransferase: fabD1, fabD3, fabD5.
* Glycerone phosphate <=> sn-Glycerol 1-phosphate. sn-Glycerol 1-phosphate + NAD+ <=> Glycerone phosphate + NADH + H+ (R05679, EC 1.1.1.261). Catalysed by glycerol-1-phosphate dehydrogenase [NAD(P)+]: araM (PPSC2_08745).
* sn-Glycerol 1-phosphate <=> Heptaprenylglyceryl phosphate. sn-Glycerol 1-phosphate + all-trans-Heptaprenyl diphosphate <=> Heptaprenylglyceryl phosphate + Diphosphate (R12699, EC 2.5.1.-). Catalysed by heptaprenylglyceryl phosphate synthase: pcrB (PPSC2_22635).
* Heptaprenylglycerol <=> Diacetylheptaprenylglycerol. Heptaprenylglycerol + 2 Acetyl-CoA <=> Diacetylheptaprenylglycerol + 2 CoA (R12701, EC 2.3.1.-). Catalysed by heptaprenylglycerol acetyltransferase: yvoF (PPSC2_00835).
* Glycerone phosphate <=> sn-Glycerol 1-phosphate. sn-Glycerol 1-phosphate + NADP+ <=> Glycerone phosphate + NADPH + H+ (R05680, EC 1.1.1.261). Catalysed by glycerol-1-phosphate dehydrogenase [NAD(P)+]: araM.
* Pyruvate <=> Phosphoenolpyruvate. ATP + Pyruvate <=> ADP + Phosphoenolpyruvate (R00200, EC 2.7.1.40). Catalysed by pyruvate kinase: pykA1 (PPSC2_01670), pykA3 (PPSC2_08250).
* Pyruvate <=> Acetyl-CoA. Pyruvate + CoA + NAD+ <=> Acetyl-CoA + CO2 + NADH + H+ (R00209, EC 1.2.1.104). Catalysed by pyruvate dehydrogenase E1 component subunit alpha: pdhA (PPSC2_13545); pyruvate dehydrogenase E1 component subunit beta: pdhB (PPSC2_13540); dihydrolipoyl dehydrogenase: lpdA, pdhD, lpdV; pyruvate dehydrogenase E2 component (dihydrolipoyllysine-residue acetyltransferase): pdhC (PPSC2_13535).
* Pyruvate <=> Acetyl-CoA. 2 Reduced ferredoxin + Acetyl-CoA + CO2 + 2 H+ <=> 2 Oxidized ferredoxin + Pyruvate + CoA (R01196, EC 1.2.7.1). Catalysed by pyruvate ferredoxin oxidoreductase alpha subunit: porA (PPSC2_14850); pyruvate ferredoxin oxidoreductase gamma subunit: porG (PPSC2_14855).
* 4-Coumarate <=> 4-Hydroxystyrene. 4-Coumarate <=> 4-Hydroxystyrene + CO2 (R02952, EC 4.1.1.102). Catalysed by flavin prenyltransferase: yclB, ubiX.
* L-Tyrosine <=> 3-(4-Hydroxyphenyl)pyruvate. L-Tyrosine + 2-Oxoglutarate <=> 3-(4-Hydroxyphenyl)pyruvate + L-Glutamate (R00734, EC 2.6.1.9). Catalysed by histidinol-phosphate aminotransferase: hisC.
* Dimethylallyl diphosphate <=> tRNA containing 6-isopentenyladenosine. Dimethylallyl diphosphate + tRNA adenine <=> Diphosphate + tRNA containing 6-isopentenyladenosine (R01122, EC 2.5.1.75). Catalysed by tRNA dimethylallyltransferase: miaA (PPSC2_13965).
* Dimethylallyl diphosphate <=> 1-Hydroxy-2-methyl-2-butenyl 4-diphosphate. Dimethylallyl diphosphate + 2 Oxidized ferredoxin + H2O <=> 1-Hydroxy-2-methyl-2-butenyl 4-diphosphate + 2 Reduced ferredoxin + 2 H+ (R08210, EC 1.17.7.4). Catalysed by 4-hydroxy-3-methylbut-2-en-1-yl diphosphate reductase: lytB.
* Chorismate <=> 3-[(1-Carboxyvinyl)oxy]benzoate. Chorismate <=> 3-[(1-Carboxyvinyl)oxy]benzoate + H2O (R10666, EC 4.2.1.151). Catalysed by chorismate dehydratase: PPSC2_14610.
* 3-[(1-Carboxyvinyl)oxy]benzoate <=> 6-Amino-6-deoxyfutalosine. S-Adenosyl-L-methionine + 3-[(1-Carboxyvinyl)oxy]benzoate + H2O <=> 6-Amino-6-deoxyfutalosine + L-Methionine + HCO3- (R10667, EC 2.5.1.120). Catalysed by aminodeoxyfutalosine synthase: PPSC2_20480.
* Dehypoxanthine futalosine <=> Cyclic dehypoxanthine futalosine. Dehypoxanthine futalosine + S-Adenosyl-L-methionine <=> Cyclic dehypoxanthine futalosine + 5'-Deoxyadenosine + L-Methionine (R08588, EC 1.21.98.1). Catalysed by cyclic dehypoxanthinyl futalosine synthase: foS2 (PPSC2_07260).
* Cyclic dehypoxanthine futalosine <=> 1,4-Dihydroxy-6-naphthoate. Cyclic dehypoxanthine futalosine <=> 1,4-Dihydroxy-6-naphthoate + Glycerone (R08589, EC 4.1.99.29). Catalysed by 5,8-dihydroxy-2-naphthoate synthase: PPSC2_20430.
* Menaquinone <=> Menaquinol. Menaquinone + H+ + NADH <=> Menaquinol + NAD+ (R02964, EC 1.6.5.2). Catalysed by NAD(P)H dehydrogenase (quinone): M1-870 (PPSC2_03700), PPSC2_09565, PPSC2_18515; NAD(P)H dehydrogenase (quinone): wrbA (PPSC2_21470); NAD(P)H dehydrogenase (quinone): nmrA (PPSC2_01460), PPSC2_25000.
* Futalosine <=> Dehypoxanthine futalosine. Futalosine + H2O <=> Dehypoxanthine futalosine + Hypoxanthine (R08587, EC 3.2.2.26). Catalysed by futalosine hydrolase: PPSC2_20425.
* Phylloquinol <=> Phylloquinone. Phylloquinone + NADH + H+ <=> Phylloquinol + NAD+ (R03816, EC 1.6.5.2). Catalysed by NAD(P)H dehydrogenase (quinone): M1-870, PPSC2_09565, PPSC2_18515; NAD(P)H dehydrogenase (quinone): wrbA; NAD(P)H dehydrogenase (quinone): nmrA, PPSC2_25000.
* (S)-2-Acetolactate <=> (R)-Acetoin. (S)-2-Acetolactate <=> (R)-Acetoin + CO2 (R02948, EC 4.1.1.5). Catalysed by acetolactate decarboxylase: alsD (PPSC2_10715).
* 2-Oxoglutarate <=> Succinyl-CoA. 2-Oxoglutarate + CoA + NAD+ <=> Succinyl-CoA + CO2 + NADH + H+ (R08549, EC 1.2.1.105). Catalysed by 2-oxoglutarate dehydrogenase E1 component: sucA (PPSC2_06965); dihydrolipoyl dehydrogenase: lpdA, pdhD, lpdV; 2-oxoglutarate dehydrogenase E2 component (dihydrolipoamide succinyltransferase): odhB (PPSC2_06970).
* L-Glutamate <=> 2-Oxoglutarate. 2 L-Glutamate + NADP+ <=> L-Glutamine + 2-Oxoglutarate + NADPH + H+ (R00114, EC 1.4.1.13). Catalysed by glutamate synthase (NADPH) large chain: gltA (PPSC2_05780); glutamate synthase (NADPH) small chain: gltB (PPSC2_13515).
* L-Glutamate <=> L-Glutamyl 5-phosphate. ATP + L-Glutamate <=> ADP + L-Glutamyl 5-phosphate (R00239, EC 2.7.2.11). Catalysed by glutamate 5-kinase: proB (PPSC2_14310).
* L-Glutamate <=> N-Acetyl-L-glutamate. Acetyl-CoA + L-Glutamate <=> CoA + N-Acetyl-L-glutamate (R00259, EC 2.3.1.1). Catalysed by amino-acid N-acetyltransferase: argH1 (PPSC2_17030); glutamate N-acetyltransferase / amino-acid N-acetyltransferase: argJ (PPSC2_22925); N-acetylglutamate synthase: PPSC2_19780.
* N-Acetyl-L-glutamate <=> N-Acetyl-L-glutamate 5-phosphate. ATP + N-Acetyl-L-glutamate <=> ADP + N-Acetyl-L-glutamate 5-phosphate (R02649, EC 2.7.2.8). Catalysed by acetylglutamate kinase: argB (PPSC2_22920).
* L-Glutamate + L-Aspartate 4-semialdehyde <=> 2-Oxoglutarate + L-2,4-Diaminobutanoate (R06977, EC 2.6.1.76). Catalysed by diaminobutyrate-2-oxoglutarate transaminase: ectB (PPSC2_11845).
* Links L-2,4-Diaminobutanoate and 1,3-Diaminopropane. L-2,4-Diaminobutanoate <=> 1,3-Diaminopropane + CO2 (R07650, EC 4.1.1.86). Catalysed by L-2,4-diaminobutyrate decarboxylase: sidD (PPSC2_18300).
* Uroporphyrinogen I <=> Coproporphyrinogen I. Uroporphyrinogen I <=> Coproporphyrinogen I + 4 CO2 (R04972, EC 4.1.1.37). Catalysed by uroporphyrinogen decarboxylase: hemE.
* Coproporphyrinogen III <=> Coproporphyrin III. Coproporphyrinogen III + 3 Oxygen <=> Coproporphyrin III + 3 Hydrogen peroxide (R04178, EC 1.3.3.15). Catalysed by protoporphyrinogen/coproporphyrinogen III oxidase: hemY1, hemY3.
* Heme <=> Heme O. Heme + H2O + trans,trans-Farnesyl diphosphate <=> Heme O + Diphosphate (R07411, EC 2.5.1.141). Catalysed by heme o synthase: cyoE (PPSC2_20590).
* Heme O <=> Heme A. Heme O + H2O + 2 Acceptor <=> Heme A + 2 Reduced acceptor (R07412, EC 1.17.99.9). Catalysed by heme a synthase: ctaA (PPSC2_20530).
* Heme <=> 5-Oxo-delta-bilirubin. Heme + 5 Reduced acceptor + 4 Oxygen <=> 5-Oxo-delta-bilirubin + Fe2+ + Formaldehyde + 5 Acceptor + 4 H2O (R10468, EC 1.14.99.48). Catalysed by heme oxygenase (staphylobilin-producing): isdG (PPSC2_21345).
* 3-Phospho-D-glycerate <=> 3-Phospho-D-glyceroyl phosphate. ATP + 3-Phospho-D-glycerate <=> ADP + 3-Phospho-D-glyceroyl phosphate (R01512, EC 2.7.2.3). Catalysed by phosphoglycerate kinase: pgk (PPSC2_00955).
* 3-Phospho-D-glycerate <=> 3-Phosphonooxypyruvate. 3-Phospho-D-glycerate + NAD+ <=> 3-Phosphonooxypyruvate + NADH + H+ (R01513, EC 1.1.1.95). Catalysed by D-3-phosphoglycerate dehydrogenase / 2-oxoglutarate reductase: serA3 (PPSC2_14770).
* L-Serine <=> Pyruvate. L-Serine <=> Pyruvate + Ammonia (R00220, EC 4.3.1.17, 4.3.1.19). Catalysed by L-serine dehydratase: sdhA1 (PPSC2_02160), sdhB1 (PPSC2_02165); threonine dehydratase: ilvA (PPSC2_04370).
* L-Serine <=> O-Phospho-L-serine. O-Phospho-L-serine + H2O <=> L-Serine + Orthophosphate (R00582, EC 3.1.3.3). Catalysed by phosphoserine phosphatase: ysaA (PPSC2_13710).
* O-Phospho-L-serine <=> 3-Phosphonooxypyruvate. O-Phospho-L-serine + 2-Oxoglutarate <=> 3-Phosphonooxypyruvate + L-Glutamate (R04173, EC 2.6.1.52). Catalysed by phosphoserine aminotransferase: serC (PPSC2_07330).
* L-Cystathionine <=> L-Cysteine. L-Cystathionine + H2O <=> L-Cysteine + Ammonia + 2-Oxobutanoate (R01001, EC 4.4.1.1). Catalysed by cystathionine gamma-lyase / homocysteine desulfhydrase: yrhB (PPSC2_11035).
* L-Cystathionine <=> L-Homocysteine. L-Cystathionine + H2O <=> L-Homocysteine + Ammonia + Pyruvate (R01286, EC 4.4.1.13). Catalysed by cysteine-S-conjugate beta-lyase: metC3 (PPSC2_07250).
* L-Homocysteine <=> L-Methionine. 5-Methyltetrahydrofolate + L-Homocysteine <=> Tetrahydrofolate + L-Methionine (R00946, EC 2.1.1.13). Catalysed by 5-methyltetrahydrofolate--homocysteine methyltransferase: metH (PPSC2_13700); methionine synthase / methylenetetrahydrofolate reductase (NADH): yitJ (PPSC2_15475).
* 2-(2'-Methylthio)ethylmalic acid <=> 3-(2'-Methylthio)ethylmalic acid (R08620, EC 4.2.1.170). Catalysed by 3-isopropylmalate/(R)-2-methylmalate dehydratase large subunit: leuC.
* 2-Oxo-5-methylthiopentanoic acid <=> Homomethionine. 2-Oxo-5-methylthiopentanoic acid + L-Amino acid <=> Homomethionine + 2-Oxo acid (R08622, EC 2.6.1.-). Catalysed by branched-chain amino acid aminotransferase: ilvE.
* L-Homocysteine <=> L-Methionine. 5-Methyltetrahydropteroyltri-L-glutamate + L-Homocysteine <=> Tetrahydropteroyltri-L-glutamate + L-Methionine (R04405, EC 2.1.1.14). Catalysed by 5-methyltetrahydropteroyltriglutamate--homocysteine methyltransferase: metE (PPSC2_23835).
* L-Homocysteine <=> L-Methionine. S-Methyl-L-methionine + L-Homocysteine <=> 2 L-Methionine (R11063, EC 2.1.1.10). Catalysed by homocysteine S-methyltransferase: mmuM (PPSC2_24755).
* D-Glycerate <=> 2-Phospho-D-glycerate. D-Glycerate + ATP <=> 2-Phospho-D-glycerate + ADP (R08572, EC 2.7.1.165). Catalysed by glycerate 2-kinase: glxK (PPSC2_25055).
* 2-Phospho-D-glycerate <=> Phosphoenolpyruvate. 2-Phospho-D-glycerate <=> Phosphoenolpyruvate + H2O (R00658, EC 4.2.1.11). Catalysed by enolase 1/2/3: eno (PPSC2_00970).
* 2-Phospho-D-glycerate <=> 3-Phospho-D-glycerate (R01518, EC 5.4.2.11, 5.4.2.12). Catalysed by 2,3-bisphosphoglycerate-dependent phosphoglycerate mutase: gpmA1 (PPSC2_00570), gpmA3 (PPSC2_24275), pgm3 (PPSC2_25135); 2,3-bisphosphoglycerate-independent phosphoglycerate mutase: pgm1 (PPSC2_00965).
* Ammonia <=> L-Glutamine. L-Glutamine + H2O <=> L-Glutamate + Ammonia (R00256, EC 3.5.1.2, 6.3.5.5). Catalysed by glutaminase: glsA (PPSC2_13090); carbamoyl-phosphate synthase large subunit: carB; carbamoyl-phosphate synthase small subunit: carA; phosphoribosylformylglycinamidine synthase subunit PurQ / glutaminase: purQ (PPSC2_04235).
* L-Proline <=> (S)-1-Pyrroline-5-carboxylate. L-Proline + NAD+ <=> (S)-1-Pyrroline-5-carboxylate + NADH + H+ (R01248, EC 1.5.1.2). Catalysed by pyrroline-5-carboxylate reductase: proC (PPSC2_14320).
* L-Proline <=> (S)-1-Pyrroline-5-carboxylate. L-Proline + NADP+ <=> (S)-1-Pyrroline-5-carboxylate + NADPH + H+ (R01251, EC 1.5.1.2). Catalysed by pyrroline-5-carboxylate reductase: proC.
* ATP + Glycerol <=> ADP + sn-Glycerol 3-phosphate (R00847, EC 2.7.1.30). Catalysed by glycerol kinase: glpK1 (PPSC2_19555), glpK3 (PPSC2_20775), glpK5 (PPSC2_24045).
* Links Glycerol and Glycerone. Glycerol + NAD+ <=> Glycerone + NADH + H+ (R01034, EC 1.1.1.6). Catalysed by glycerol dehydrogenase: gldA1 (PPSC2_13170), gldA3 (PPSC2_15995), gldA5 (PPSC2_18690).
* Links D-Glyceraldehyde and D-Glycerate. D-Glyceraldehyde + NAD+ + H2O <=> D-Glycerate + NADH + H+ (R01752, EC 1.2.1.3). Catalysed by aldehyde dehydrogenase (NAD+): fusE.
* CDP-diacylglycerol <=> Phosphatidylserine. CDP-diacylglycerol + L-Serine <=> CMP + Phosphatidylserine (R01800, EC 2.7.8.8). Catalysed by CDP-diacylglycerol---serine O-phosphatidyltransferase: pssA1 (PPSC2_03525), pssA3 (PPSC2_22565).
* Phosphatidylserine <=> Phosphatidylethanolamine. Phosphatidylserine <=> Phosphatidylethanolamine + CO2 (R02055, EC 4.1.1.65). Catalysed by phosphatidylserine decarboxylase: psd (PPSC2_20225).
* Phosphatidate <=> CDP-diacylglycerol. CTP + Phosphatidate <=> Diphosphate + CDP-diacylglycerol (R01799, EC 2.7.7.41). Catalysed by phosphatidate cytidylyltransferase: cdsA1 (PPSC2_10055), cdsA3 (PPSC2_25015).
* Phosphatidate <=> 1-Acyl-sn-glycerol 3-phosphate. Phosphatidate + CoA <=> 1-Acyl-sn-glycerol 3-phosphate + Acyl-CoA (R02241, EC 2.3.1.51). Catalysed by 1-acyl-sn-glycerol-3-phosphate acyltransferase: plsC (PPSC2_14720).
* 1,2-Diacyl-sn-glycerol <=> Phosphatidate. ATP + 1,2-Diacyl-sn-glycerol <=> ADP + Phosphatidate (R02240, EC 2.7.1.107). Catalysed by diacylglycerol kinase (ATP): yerQ (PPSC2_04470).
* Phosphatidylethanolamine <=> Phosphatidyl-N-methylethanolamine. S-Adenosyl-L-methionine + Phosphatidylethanolamine <=> S-Adenosyl-L-homocysteine + Phosphatidyl-N-methylethanolamine (R02056, EC 2.1.1.17). Catalysed by phosphatidylethanolamine/phosphatidyl-N-methylethanolamine N-methyltransferase: PPSC2_14535.
* Phosphatidyl-N-methylethanolamine <=> Phosphatidyl-N-dimethylethanolamine. S-Adenosyl-L-methionine + Phosphatidyl-N-methylethanolamine <=> S-Adenosyl-L-homocysteine + Phosphatidyl-N-dimethylethanolamine (R03424, EC 2.1.1.71). Catalysed by phosphatidylethanolamine/phosphatidyl-N-methylethanolamine N-methyltransferase: PPSC2_14535.
* Phosphatidyl-N-dimethylethanolamine <=> Phosphatidylcholine. S-Adenosyl-L-methionine + Phosphatidyl-N-dimethylethanolamine <=> S-Adenosyl-L-homocysteine + Phosphatidylcholine (R01320, EC 2.1.1.71). Catalysed by phosphatidylethanolamine/phosphatidyl-N-methylethanolamine N-methyltransferase: PPSC2_14535.
* ADP <=> ATP. ATP + NDP <=> ADP + Nucleoside triphosphate (R00331, EC 2.7.4.6). Catalysed by nucleoside-diphosphate kinase: ndk (PPSC2_14600).
* L-Glutamate 5-semialdehyde <=> L-Glutamyl 5-phosphate. L-Glutamate 5-semialdehyde + Orthophosphate + NADP+ <=> L-Glutamyl 5-phosphate + NADPH + H+ (R03313, EC 1.2.1.41). Catalysed by glutamate-5-semialdehyde dehydrogenase: proA (PPSC2_14315).
* N-Acetyl-L-glutamate 5-semialdehyde <=> N-Acetyl-L-glutamate 5-phosphate. N-Acetyl-L-glutamate 5-semialdehyde + Orthophosphate + NADP+ <=> N-Acetyl-L-glutamate 5-phosphate + NADPH + H+ (R03443, EC 1.2.1.38). Catalysed by N-acetyl-gamma-glutamyl-phosphate reductase: argC (PPSC2_22930).
* S-Adenosylmethioninamine + Putrescine <=> Spermidine. S-Adenosylmethioninamine + Putrescine <=> 5'-Methylthioadenosine + Spermidine (R01920, EC 2.5.1.16). Catalysed by spermidine synthase: speE (PPSC2_00610).
